One subsystem of BC (cumbof/muODE), a genome-scale metabolic model of an organism or community that the file does not name: 62 reactions and 9 genes.

reaction | equation | compartment | EC | gene rule | PMID
ATP:D-fructose 6-phosphotransferase | ATP + D-Fructose => H+ + ADP + D-fructose-6-phosphate | cytosol | 2.7.1.1, 2.7.1.2 | CP022412_2_220 | -
ATP:D-fructose-6-phosphate 1-phosphotransferase | ATP + D-fructose-6-phosphate => H+ + ADP + D-fructose-1,6-bisphosphate | cytosol | 2.7.1.11 | CP022412_2_3568 or CP022412_2_846 | -
D-fructose-1,6-bisphosphate D-glyceraldehyde-3-phosphate-lyase (glycerone-phosphate-forming) | D-fructose-1,6-bisphosphate <=> Glycerone-phosphate + Glyceraldehyde3-phosphate | cytosol | 4.1.2.13 | CP022412_2_3222 or CP022412_2_3282 | -
Sedoheptulose 1,7-bisphosphate D-glyceraldehyde-3-phosphate-lyase | Sedoheptulose 1,7-bisphosphate <=> Glycerone-phosphate + D-Erythrose4-phosphate | cytosol | 4.1.2.13 | CP022412_2_3222 or CP022412_2_3282 | -
D-Fructose 1-phosphate D-glyceraldehyde-3-phosphate-lyase | D-fructose-1-phosphate <=> Glycerone-phosphate + D-Glyceraldehyde | cytosol | 4.1.2.13 | CP022412_2_3222 or CP022412_2_3282 | -
beta-D-fructose-1,6-bisphosphate D-glyceraldehyde-3-phosphate-lyase (glycerone-phosphate-forming) | 1,6-di-O-phosphonato-beta-D-fructofuranose <=> Glycerone-phosphate + Glyceraldehyde3-phosphate | cytosol | 4.1.2.13 | CP022412_2_3222 or CP022412_2_3282 | -
CTP:D-fructose-6-phosphate 1-phosphotransferase | CTP + D-fructose-6-phosphate => H+ + CDP + D-fructose-1,6-bisphosphate | cytosol | 2.7.1.11 | CP022412_2_3568 or CP022412_2_846 | -
UTP:D-fructose-6-phosphate 1-phosphotransferase | UTP + D-fructose-6-phosphate => H+ + UDP + D-fructose-1,6-bisphosphate | cytosol | 2.7.1.11 | CP022412_2_3568 or CP022412_2_846 | -
ITP:D-fructose-6-phosphate 1-phosphotransferase | ITP + D-fructose-6-phosphate => H+ + IDP + D-fructose-1,6-bisphosphate | cytosol | 2.7.1.11 | CP022412_2_3568 or CP022412_2_846 | -
D-glucose-6-phosphate aldose-ketose-isomerase | D-glucose-6-phosphate <=> D-fructose-6-phosphate | cytosol | 5.3.1.9 | CP022412_2_1379 or CP022412_2_3619 or CP022412_2_736 | -
beta-D-Glucose 6-phosphate ketol-isomerase | beta-D-Glucose 6-phosphate <=> D-fructose-6-phosphate | cytosol | 5.3.1.9 | CP022412_2_1379 or CP022412_2_3619 or CP022412_2_736 | -
ITP:D-fructose 6-phosphotransferase | D-Fructose + ITP => H+ + IDP + D-fructose-6-phosphate | cytosol | 2.7.1.1, 2.7.1.2 | CP022412_2_220 | -
dATP:D-fructose 6-phosphotransferase | D-Fructose + dATP => H+ + D-fructose-6-phosphate + dADP | cytosol | 2.7.1.1, 2.7.1.2 | CP022412_2_220 | -
ATP:D-mannose 6-phosphotransferase | ATP + D-Mannose => H+ + ADP + D-mannose-6-phosphate | cytosol | 2.7.1.1, 2.7.1.2 | CP022412_2_220 | -
ITP:D-mannose 6-phosphotransferase | ITP + D-Mannose => H+ + IDP + D-mannose-6-phosphate | cytosol | 2.7.1.1, 2.7.1.2 | CP022412_2_220 | -
dATP:D-mannose 6-phosphotransferase | dATP + D-Mannose => H+ + dADP + D-mannose-6-phosphate | cytosol | 2.7.1.1, 2.7.1.2 | CP022412_2_220 | -
ATP:beta-D-glucose 6-phosphotransferase | beta-D-Glucose + ATP => H+ + ADP + beta-D-Glucose 6-phosphate | cytosol | 2.7.1.1, 2.7.1.2 | CP022412_2_220 | -
alpha-D-Glucose 6-phosphate ketol-isomerase | D-glucose-6-phosphate <=> beta-D-Glucose 6-phosphate | cytosol | 5.3.1.9 | CP022412_2_1379 or CP022412_2_3619 or CP022412_2_736 | -
ATP:Sedoheptulose 7-phosphate 1-phosphotransferase | ATP + Sedoheptulose7-phosphate => H+ + ADP + Sedoheptulose 1,7-bisphosphate | cytosol | 2.7.1.11 | CP022412_2_3568 or CP022412_2_846 | -
CTP:Sedoheptulose 7-phosphate 1-phosphotransferase | CTP + Sedoheptulose7-phosphate => H+ + CDP + Sedoheptulose 1,7-bisphosphate | cytosol | 2.7.1.11 | CP022412_2_3568 or CP022412_2_846 | -
UTP:Sedoheptulose 7-phosphate 1-phosphotransferase | UTP + Sedoheptulose7-phosphate => H+ + UDP + Sedoheptulose 1,7-bisphosphate | cytosol | 2.7.1.11 | CP022412_2_3568 or CP022412_2_846 | -
ITP:Sedoheptulose 7-phosphate 1-phosphotransferase | ITP + Sedoheptulose7-phosphate => H+ + IDP + Sedoheptulose 1,7-bisphosphate | cytosol | 2.7.1.11 | CP022412_2_3568 or CP022412_2_846 | -
ATP:D-glucosamine 6-phosphotransferase | ATP + GLUM => H+ + ADP + D-Glucosamine phosphate | cytosol | 2.7.1.1, 2.7.1.2 | CP022412_2_220 | -
ITP:D-glucosamine 6-phosphotransferase | ITP + GLUM => H+ + IDP + D-Glucosamine phosphate | cytosol | 2.7.1.1, 2.7.1.2 | CP022412_2_220 | -
dATP:D-glucosamine 6-phosphotransferase | dATP + GLUM => H+ + D-Glucosamine phosphate + dADP | cytosol | 2.7.1.1, 2.7.1.2 | CP022412_2_220 | -
ATP:D-hexose 6-phosphotransferase | ATP + D-Hexose => ADP + D-Hexose 6-phosphate | cytosol | 2.7.1.1, 2.7.1.2 | CP022412_2_220 | -
ITP:D-hexose 6-phosphotransferase | ITP + D-Hexose => IDP + D-Hexose 6-phosphate | cytosol | 2.7.1.1, 2.7.1.2 | CP022412_2_220 | -
dATP:D-hexose 6-phosphotransferase | dATP + D-Hexose => dADP + D-Hexose 6-phosphate | cytosol | 2.7.1.1, 2.7.1.2 | CP022412_2_220 | -
ATP:D-hexose 6-phosphotransferase | ATP + Sorbitol => H+ + ADP + Sorbitol 6-phosphate | cytosol | 2.7.1.1, 2.7.1.2 | CP022412_2_220 | -
ITP:D-hexose 6-phosphotransferase | ITP + Sorbitol => H+ + IDP + Sorbitol 6-phosphate | cytosol | 2.7.1.1, 2.7.1.2 | CP022412_2_220 | -
dATP:D-hexose 6-phosphotransferase | dATP + Sorbitol => H+ + dADP + Sorbitol 6-phosphate | cytosol | 2.7.1.1, 2.7.1.2 | CP022412_2_220 | -
ATP:D-tagatose-6-phosphate 1-phosphotransferase | ATP + D-Tagatose 6-phosphate => H+ + ADP + D-Tagatose 1,6-biphosphate | cytosol | 2.7.1.11 | CP022412_2_3568 or CP022412_2_846 | -
CTP:D-Tagatose 6-phosphate 1-phosphotransferase | CTP + D-Tagatose 6-phosphate => H+ + CDP + D-Tagatose 1,6-biphosphate | cytosol | 2.7.1.11 | CP022412_2_3568 or CP022412_2_846 | -
UTP:D-Tagatose 6-phosphate 1-phosphotransferase | UTP + D-Tagatose 6-phosphate => H+ + UDP + D-Tagatose 1,6-biphosphate | cytosol | 2.7.1.11 | CP022412_2_3568 or CP022412_2_846 | -
ITP:D-Tagatose 6-phosphate 1-phosphotransferase | ITP + D-Tagatose 6-phosphate => H+ + IDP + D-Tagatose 1,6-biphosphate | cytosol | 2.7.1.11 | CP022412_2_3568 or CP022412_2_846 | -
D-glucose transport in via proton symport | H+ [extracellular space] + D-Glucose [extracellular space] => H+ [cytosol] + D-Glucose [cytosol] | several | - | CP022412_2_2028 | -
ATP:D-glucose 6-phosphotransferase | ATP + D-Glucose => H+ + ADP + D-glucose-6-phosphate | cytosol | 2.7.1.1, 2.7.1.2 | CP022412_2_220 | -
ITP:D-glucose 6-phosphotransferase | D-Glucose + ITP => H+ + D-glucose-6-phosphate + IDP | cytosol | 2.7.1.1, 2.7.1.2 | CP022412_2_220 | -
dATP:D-glucose 6-phosphotransferase | D-Glucose + dATP => H+ + D-glucose-6-phosphate + dADP | cytosol | 2.7.1.1, 2.7.1.2 | CP022412_2_220 | -
ITP:D-glucose 6-phosphotransferase | ITP + ALPHA-D-GLUCOSE => H+ + IDP + 6-O-phosphonato-alpha-D-glucopyranose | cytosol | 2.7.1.1, 2.7.1.2 | CP022412_2_220 | -
alpha-D-Glucose 6-phosphate ketol-isomerase | 6-O-phosphonato-alpha-D-glucopyranose <=> 6-O-phosphonato-beta-D-fructofuranose | cytosol | 5.3.1.9 | CP022412_2_1379 or CP022412_2_3619 or CP022412_2_736 | -
CTP:D-fructose-6-phosphate 1-phosphotransferase | CTP + 6-O-phosphonato-beta-D-fructofuranose => H+ + CDP + 1,6-di-O-phosphonato-beta-D-fructofuranose | cytosol | 2.7.1.11 | CP022412_2_3568 or CP022412_2_846 | -
UTP:D-fructose-6-phosphate 1-phosphotransferase | UTP + 6-O-phosphonato-beta-D-fructofuranose => H+ + UDP + 1,6-di-O-phosphonato-beta-D-fructofuranose | cytosol | 2.7.1.11 | CP022412_2_3568 or CP022412_2_846 | -
ITP:D-fructose-6-phosphate 1-phosphotransferase | ITP + 6-O-phosphonato-beta-D-fructofuranose => H+ + IDP + 1,6-di-O-phosphonato-beta-D-fructofuranose | cytosol | 2.7.1.11 | CP022412_2_3568 or CP022412_2_846 | -
ATP:D-fructose-6-phosphate 1-phosphotransferase | ATP + 6-O-phosphonato-beta-D-fructofuranose => H+ + ADP + 1,6-di-O-phosphonato-beta-D-fructofuranose | cytosol | 2.7.1.11 | CP022412_2_3568 or CP022412_2_846 | -
ITP:D-glucose 6-phosphotransferase | beta-D-Glucose + ITP => H+ + IDP + beta-D-Glucose 6-phosphate | cytosol | 2.7.1.1, 2.7.1.2 | CP022412_2_220 | -
ATP:D-fructose 6-phosphotransferase | ATP + D-Fructose => H+ + ADP + 6-O-phosphonato-beta-D-fructofuranose | cytosol | 2.7.1.1, 2.7.1.2 | CP022412_2_220 | -
ITP:D-fructose 6-phosphotransferase | D-Fructose + ITP => H+ + IDP + 6-O-phosphonato-beta-D-fructofuranose | cytosol | 2.7.1.1, 2.7.1.2 | CP022412_2_220 | -
dATP:D-glucose 6-phosphotransferase | dATP + ALPHA-D-GLUCOSE => H+ + dADP + 6-O-phosphonato-alpha-D-glucopyranose | cytosol | 2.7.1.1, 2.7.1.2 | CP022412_2_220 | -
dATP:D-glucose 6-phosphotransferase | beta-D-Glucose + dATP => H+ + dADP + beta-D-Glucose 6-phosphate | cytosol | 2.7.1.1, 2.7.1.2 | CP022412_2_220 | -
dATP:D-fructose 6-phosphotransferase | D-Fructose + dATP => H+ + dADP + 6-O-phosphonato-beta-D-fructofuranose | cytosol | 2.7.1.1, 2.7.1.2 | CP022412_2_220 | -
ATP:D-mannose 6-phosphotransferase | ATP + ALPHA-D-MANNOSE => H+ + ADP + D-mannose-6-phosphate | cytosol | 2.7.1.1, 2.7.1.2 | CP022412_2_220 | -
ATP:D-mannose 6-phosphotransferase | ATP + beta-D-Mannose => H+ + ADP + D-mannose-6-phosphate | cytosol | 2.7.1.1, 2.7.1.2 | CP022412_2_220 | -
ITP:D-mannose 6-phosphotransferase | ITP + ALPHA-D-MANNOSE => H+ + IDP + D-mannose-6-phosphate | cytosol | 2.7.1.1, 2.7.1.2 | CP022412_2_220 | -
ITP:D-mannose 6-phosphotransferase | ITP + beta-D-Mannose => H+ + IDP + D-mannose-6-phosphate | cytosol | 2.7.1.1, 2.7.1.2 | CP022412_2_220 | -
dATP:D-mannose 6-phosphotransferase | dATP + ALPHA-D-MANNOSE => H+ + dADP + D-mannose-6-phosphate | cytosol | 2.7.1.1, 2.7.1.2 | CP022412_2_220 | -
dATP:D-mannose 6-phosphotransferase | dATP + beta-D-Mannose => H+ + dADP + D-mannose-6-phosphate | cytosol | 2.7.1.1, 2.7.1.2 | CP022412_2_220 | -
ATP:alpha-D-glucose 6-phosphotransferase | ATP + ALPHA-D-GLUCOSE => H+ + ADP + 6-O-phosphonato-alpha-D-glucopyranose | cytosol | 2.7.1.1, 2.7.1.2 | CP022412_2_220 | -
ATP:D-glucosamine 6-phosphotransferase | ATP + beta-D-Glucosamine => H+ + ADP + D-Glucosamine phosphate | cytosol | 2.7.1.1, 2.7.1.2 | CP022412_2_220 | -
ITP:D-glucosamine 6-phosphotransferase | ITP + beta-D-Glucosamine => H+ + IDP + D-Glucosamine phosphate | cytosol | 2.7.1.1, 2.7.1.2 | CP022412_2_220 | -
dATP:D-glucosamine 6-phosphotransferase | dATP + beta-D-Glucosamine => H+ + D-Glucosamine phosphate + dADP | cytosol | 2.7.1.1, 2.7.1.2 | CP022412_2_220 | -
ATP:D-fructose 6-phosphotransferase | ATP + FRUCTOSE => H+ + ADP + 6-O-phosphonato-beta-D-fructofuranose | cytosol | 2.7.1.1, 2.7.1.2 | CP022412_2_220 | -

Subsystem: 1,3-propanediol biosynthesis (engineered)